One subsystem of AGORA2 Escherichia coli UTI89 UPEC, a genome-scale metabolic model of Escherichia coli UTI89 UPEC, version 2.01: 26 reactions and 30 genes.

1. (S)-2-methylbutanoyl-CoA:oxygen 2,3-oxidoreductase, EC 1.3.8.1
   2 2-methylbutanoyl-CoA(4-) + O2 -> 2 2-methylcrotonoyl-CoA(4-) + 2 H2O  (cytosol)
   Genes: 364106.8.peg.2248 or 364106.8.peg.379

2. acyl-CoA dehydrogenase (Isobutiryl-CoA), EC 1.3.8.1
   2 isobutyryl-CoA(4-) + O2 -> 2 2-Methylprop-2-enoyl-CoA + 2 H2O  (cytosol)
   Genes: 364106.8.peg.2248 or 364106.8.peg.379

3. dihydroxy-acid dehydratase (2,3-dihydroxy-3-methylbutanoate), EC 4.2.1.9
   (R)-2,3-Dihydroxy-3-methylbutanoate -> 3-methyl-2-oxobutanoate + H2O  (cytosol)
   Genes: 364106.8.4224.peg

4. 3-methyl-2-oxobutanoate synthase, EC 2.3.3.13, 4.1.3.12
   3-Carboxy-3-hydroxy-4-methylpentanoate + CoA + H+ <-> 3-methyl-2-oxobutanoate + Acetyl-CoA + H2O  (cytosol)
   Genes: 364106.8.213.peg

5. Valine Transaminase, EC 2.6.1.42, 2.6.1.6
   2-Oxoglutarate + L-valine <-> 3-methyl-2-oxobutanoate + L-glutamate  (cytosol)
   Genes: 364106.8.4223_18.peg

6. Valine-pyruvate aminotransferase, reversible, EC 2.6.1.66
   Pyruvate + L-valine <-> 3-methyl-2-oxobutanoate + L-alanine  (cytosol)
   Genes: 364106.8.4027.peg

7. Isoleucine Transaminase, EC 2.6.1.42
   2-Oxoglutarate + L-isoleucine <-> 3-methyl-2-oxopentanoate + L-glutamate  (cytosol)
   Genes: 364106.8.4223_18.peg

8. Leucine Transaminase, EC 2.6.1.42, 2.6.1.6, 2.6.1.67
   2-Oxoglutarate + L-leucine <-> 4-methyl-2-oxopentanoate + L-glutamate  (cytosol)
   Genes: 364106.8.4223_18.peg

9. 3 hydroxyisobutyrate dehydrogenase, EC 1.1.1.31
   3-hydroxy-2-methylpropanoate + NAD+ -> 2-methyl-3-oxopropanoate + H+ + NADH  (cytosol)
   Genes: 364106.8.peg.2651 or 364106.8.peg.4321

10. (2R,3S)-3-methylmalate:NAD+ oxidoreductase
   D-erythro-3-Methylmalate + NAD+ -> 2-Oxobutanoate + CO2 + NADH  (cytosol)
   Genes: 364106.8.212.peg

11. (S)-2-Aceto-2-hydroxybutanoate pyruvate-lyase (carboxylating), EC 2.2.1.6
   2-Oxobutanoate + Hydroxy ethyl Thiamin diphosphate <-> (S)-2-Aceto-2-hydroxybutanoate + Thiamine diphosphate  (cytosol)
   Genes: 364106.8.216_6.peg or 364106.8.217_7.peg or 364106.8.4132_7.peg or 364106.8.4133_6.peg or 364106.8.4221_6.peg or 364106.8.4222_7.peg

12. (S)-2-Aceto-2-hydroxybutanoate isomerase, EC 1.1.1.86, 5.4.99.3
   (S)-2-Aceto-2-hydroxybutanoate <-> (R)-3-Hydroxy-3-methyl-2-oxopentanoate  (cytosol)
   Genes: 364106.8.peg.4227

13. (R)-2,3-Dihydroxy-3-methylpentanoate:NADP+ oxidoreductase, EC 1.1.1.86
   (R)-2,3-Dihydroxy-3-methylpentanoate + NADP+ <-> (R)-3-Hydroxy-3-methyl-2-oxopentanoate + H+ + NADPH  (cytosol)
   Genes: 364106.8.peg.4227

14. ketol-acid reductoisomerase (2-Acetolactate), EC 1.1.1.86
   (S)-2-Aceto-2-hydroxybutanoate + H+ + NADPH <-> (R)-2,3-Dihydroxy-3-methylpentanoate + NADP+  (cytosol)
   Genes: 364106.8.4227.peg

15. Dihydroxy-acid dehydratase (2,3-dihydroxy-3-methylpentanoate), EC 4.2.1.9
   (R)-2,3-Dihydroxy-3-methylpentanoate -> 3-methyl-2-oxopentanoate + H2O  (cytosol)
   Genes: 364106.8.4224.peg

16. pyruvatethiamin diphosphate acetaldehydetransferase, EC 2.2.1.6
   H+ + Pyruvate + Thiamine diphosphate -> CO2 + Hydroxy ethyl Thiamin diphosphate  (cytosol)
   Genes: (364106.8.peg.216 and 364106.8.peg.217) or (364106.8.peg.4132 and 364106.8.peg.4133) or (364106.8.peg.4221 and 364106.8.peg.4222)

17. 2-Acetolactate pyruvate-lyase (carboxylating), EC 2.2.1.6
   (S)-2-Acetolactate + Thiamine diphosphate <-> Hydroxy ethyl Thiamin diphosphate + Pyruvate  (cytosol)
   Genes: 364106.8.216_6.peg or 364106.8.217_7.peg or 364106.8.4132_7.peg or 364106.8.4133_6.peg or 364106.8.4221_6.peg or 364106.8.4222_7.peg

18. Lipoamide synthase, EC 1.2.4.1
   S-Acetyldihydrolipoamide + Thiamine diphosphate -> Hydroxy ethyl Thiamin diphosphate + lipoamide  (cytosol)
   Genes: 364106.8.peg.255

19. 3-isopropylmalate dehydrogenase (EC 1.1.1.85)
   3-Carboxy-2-hydroxy-4-methylpentanoate + NAD+ <-> 3-Carboxy-4-methyl-2-oxopentanoate + H+ + NADH  (cytosol)
   Genes: 364106.8.212.peg

20. 2-Oxo-4-methyl-3-carboxypentanoate decarboxylation, EC 1.1.1.85
   3-Carboxy-4-methyl-2-oxopentanoate + H+ -> 4-methyl-2-oxopentanoate + CO2  (cytosol)

21. 3-isopropylmalate dehydratase, EC 4.2.1.33
   3-Carboxy-2-hydroxy-4-methylpentanoate <-> 2-Isopropylmaleate + H2O  (cytosol)
   Genes: 364106.8.210_16.peg or 364106.8.211_15.peg

22. 2-isopropylmalate hydratase, EC 4.2.1.33
   2-Isopropylmaleate + H2O <-> 3-Carboxy-3-hydroxy-4-methylpentanoate  (cytosol)
   Genes: 364106.8.210_16.peg or 364106.8.211_15.peg

23. ketol-acid reductoisomerase (2,3-dihydroxy-3-methylbutanoate), EC 1.1.1.86
   (R)-2,3-Dihydroxy-3-methylbutanoate + NADP+ <-> (S)-2-Acetolactate + H+ + NADPH  (cytosol)
   Genes: 364106.8.4227.peg

24. (S)-2-Acetolactate isomerase, EC 5.4.99.3, 1.1.1.86
   (S)-2-Acetolactate <-> 2-Oxo-3-hydroxyisovalerate  (cytosol)
   Genes: 364106.8.4227.peg

25. ketol-acid reductoisomerase (2,3-dihydroxy-3-methylbutanoate), EC 1.1.1.86
   (R)-2,3-Dihydroxy-3-methylbutanoate + NADP+ <-> 2-Oxo-3-hydroxyisovalerate + H+ + NADPH  (cytosol)
   Genes: 364106.8.4227.peg

26. 2-Methylacetyl-CoA thiolase, EC 2.3.1.16
   2-methylacetoacetyl-CoA(4-) + CoA -> Acetyl-CoA + Propanoyl-CoA  (cytosol)
   Genes: 364106.8.peg.2533 or 364106.8.peg.2652 or 364106.8.peg.3220 or 364106.8.peg.4320

Genes: 364106.8.peg.4227, 364106.8.213.peg, 364106.8.216_6.peg, 364106.8.217_7.peg, 364106.8.4132_7.peg, 364106.8.4133_6.peg, 364106.8.4221_6.peg, 364106.8.4222_7.peg, 364106.8.peg.216, 364106.8.peg.217, 364106.8.peg.4132, 364106.8.peg.4133, 364106.8.peg.4221, 364106.8.peg.4222, 364106.8.peg.2248, 364106.8.peg.379, 364106.8.4227.peg, 364106.8.4224.peg, 364106.8.peg.2651, 364106.8.peg.4321, 364106.8.4223_18.peg, 364106.8.212.peg, 364106.8.210_16.peg, 364106.8.211_15.peg, 364106.8.peg.255, 364106.8.peg.2533, 364106.8.peg.2652, 364106.8.peg.3220, 364106.8.peg.4320, 364106.8.4027.peg

Subsystem: Valine, leucine, and isoleucine metabolism